BiGGr 562_50214: Alternate Carbon Metabolism
Organism: Escherichia coli (genome 562.50214)
208 reactions and 201 genes.
The model file names no subsystems; reactions are grouped by the subsystem or pathway that their identifiers have in BiGG, VMH, KEGG or MetaCyc, so a group may be only a fragment of its pathway.

1. phosphopentomutase, EC 5.4.2, 5.4.2.2, 5.4.2.7
   alpha-D-ribose 1-phosphate(2-) <-> D-ribofuranose 5-phosphate(2-)  (cytosol)
   Genes: JFBCMFDJ_00057
   Rhea 18793

2. ribose 5-phosphate phosphatase
   H2O + D-ribofuranose 5-phosphate(2-) -> phosphate + D-ribofuranose  (cytosol)
   Genes: JFBCMFDJ_03849 or JFBCMFDJ_01870 or JFBCMFDJ_04065 or JFBCMFDJ_02285 or JFBCMFDJ_00752
   Rhea 29471

3. ribokinase, EC 2.7.1.15
   ATP(4-) + D-ribofuranose -> ADP(3-) + hydron + D-ribofuranose 5-phosphate(2-)  (cytosol)
   Genes: JFBCMFDJ_00694
   Rhea 13697

4. Propionate kinase, EC 2.7.2.15
   ADP(3-) + propanoyl phosphate(2-) <-> ATP(4-) + propionate  (cytosol)
   Genes: JFBCMFDJ_01416
   Rhea 23148

5. xylulokinase, EC 2.7.1.17
   ATP(4-) + D-xylulose -> ADP(3-) + hydron + D-xylulose 5-phosphate(2-)  (cytosol)
   Genes: JFBCMFDJ_04654 or JFBCMFDJ_00896
   Rhea 10964

6. galactokinase, EC 2.7.1.6
   ATP(4-) + alpha-D-galactose <-> ADP(3-) + alpha-D-galactose 1-phosphate(2-) + hydron  (cytosol)
   Genes: JFBCMFDJ_03981
   Rhea 13553

7. UDPglucose--hexose-1-phosphate uridylyltransferase, EC 2.7.7.12
   alpha-D-galactose 1-phosphate(2-) + UDP-alpha-D-glucose(2-) <-> D-glucopyranose 1-phosphate(2-) + UDP-alpha-D-galactose(2-)  (cytosol)
   Genes: JFBCMFDJ_03980

8. phosphoglucomutase, EC 5.4.2.2, 5.4.2.5, 5.4.2.8
   D-glucopyranose 1-phosphate(2-) <-> D-glucopyranose 6-phosphate(2-)  (cytosol)
   Genes: JFBCMFDJ_01870 or JFBCMFDJ_04051 or JFBCMFDJ_03370

9. alpha,alpha-trehalose-phosphate synthase (UDP-forming), EC 2.4.1.15
   D-glucopyranose 6-phosphate(2-) + UDP-alpha-D-glucose(2-) -> hydron + alpha,alpha-trehalose 6-phosphate(2-) + UDP(3-)  (cytosol)
   Genes: JFBCMFDJ_02665
   Rhea 18889

10. Cinnamate dioxygenase, EC 1.14.12.19
   trans-cinnamate + hydron + NADH(2-) + dioxygen -> (E)-3-[(5S,6R)-5,6-dihydroxycyclohexa-1,3-dienyl]acrylate + NAD(1-)  (cytosol)
   Genes: JFBCMFDJ_01987 and JFBCMFDJ_01991 and JFBCMFDJ_01989 and JFBCMFDJ_01990
   Rhea 25058

11. 2,3-dihydroxycinnamate dehydrogenase, EC 1.3.1.87
   (E)-3-[(5S,6R)-5,6-dihydroxycyclohexa-1,3-dienyl]acrylate + NAD(1-) -> trans-caffeate + hydron + NADH(2-)  (cytosol)
   Genes: JFBCMFDJ_01988

12. 2,3-dihydroxycinnamate 1,2-dioxygenase, EC 1.13.11.16
   trans-caffeate + dioxygen -> hydron + 2-hydroxy-6-oxonona-2,4,7-trienedioate  (cytosol)
   Genes: JFBCMFDJ_04368

13. lacaldehyde reductase (S-propane-1,2-diol forming), EC 1.1.1.77
   hydron + (S)-lactaldehyde + NADH(2-) <-> (S)-propane-1,2-diol + NAD(1-)  (cytosol)
   Genes: JFBCMFDJ_01755
   Rhea 15933

14. aldehyde dehydrogenase (butanal, NAD)
   butanal + H2O + NAD(1-) -> butyrate + 2 hydron + NADH(2-)  (cytosol)
   Rhea 69088

15. Acetyl-CoA:butyrate-CoA transferase, EC 2.8.3.8
   acetyl-CoA(4-) + butyrate -> acetate + butyryl-CoA(4-)  (cytosol)
   Genes: GAP
   Rhea 30071

16. alcohol dehydrogenase (glycerol), EC 1.1.1.21, 1.1.1.72
   D-glyceraldehyde + hydron + NADH(2-) <-> glycerol + NAD(1-)  (cytosol)
   Genes: JFBCMFDJ_03168 or JFBCMFDJ_03450
   Rhea 30027

17. glycerol kinase, EC 2.7.1.30
   ATP(4-) + glycerol -> ADP(3-) + sn-glycerol 3-phosphate(2-) + hydron  (cytosol)
   Genes: JFBCMFDJ_00511
   Rhea 21644

18. glycerol-3-phosphatase, EC 3.1.3.2, 3.1.3.21
   sn-glycerol 3-phosphate(2-) + H2O -> glycerol + phosphate  (cytosol)
   Genes: JFBCMFDJ_03849 or JFBCMFDJ_04065
   Rhea 66372

19. Glycerol dehydrogenase, EC 1.1.1.6
   glycerol + NAD(1-) -> dihydroxyacetone + hydron + NADH(2-)  (cytosol)
   Genes: JFBCMFDJ_00488
   Rhea 13769

20. Dihydroxyacetone phosphotransferase, EC 2.7.1.121
   dihydroxyacetone + phosphonatoenolpyruvate -> glycerone phosphate(2-) + pyruvate  (cytosol)
   Genes: JFBCMFDJ_03496 and JFBCMFDJ_03498 and JFBCMFDJ_02112 and JFBCMFDJ_02113 and JFBCMFDJ_03497
   Rhea 18381

21. Rhamnulose-1-phosphate aldolase, EC 4.1.2.19
   L-rhamnulose 1-phosphate(2-) <-> glycerone phosphate(2-) + (S)-lactaldehyde  (cytosol)
   Genes: JFBCMFDJ_00534
   Rhea 19689

22. Tagatose-bisphosphate aldolase, EC 4.1.2.40
   D-tagatofuranose 1,6-bisphosphate(4-) <-> glycerone phosphate(2-) + glyceraldehyde 3-phosphate(2-)  (cytosol)
   Genes: (JFBCMFDJ_01430 and JFBCMFDJ_01437) or (JFBCMFDJ_02461 and JFBCMFDJ_02460)

23. glycerol-3-phosphate dehydrogenase (NADP), EC 1.1.1.94
   sn-glycerol 3-phosphate(2-) + NADP(3-) <-> glycerone phosphate(2-) + hydron + NADPH(4-)  (cytosol)
   Genes: JFBCMFDJ_00844
   Rhea 11096

24. L-fuculose 1-phosphate aldolase, EC 4.1.2.17
   L-fuculose 1-phosphate(2-) <-> glycerone phosphate(2-) + (S)-lactaldehyde  (cytosol)
   Genes: JFBCMFDJ_01820 or JFBCMFDJ_01754
   Rhea 12933

25. alkaline phosphatase, EC 3.1.3, 3.1.3.1, 3.1.3.2
   glycerone phosphate(2-) + H2O -> dihydroxyacetone + phosphate  (cytosol)
   Genes: JFBCMFDJ_01870
   Rhea 51728

26. lactaldehyde dehydrogenase, EC 1.2.1.22
   H2O + (S)-lactaldehyde + NAD(1-) -> 2 hydron + (S)-lactate + NADH(2-)  (cytosol)
   Genes: JFBCMFDJ_03241
   Rhea 14277

27. sorbitol-6-phosphate dehydrogenase, EC 1.1.1.140
   NAD(1-) + D-glucitol 6-phosphate(2-) <-> beta-D-fructofuranose 6-phosphate(2-) + hydron + NADH(2-)  (cytosol)
   Genes: JFBCMFDJ_01854
   Rhea 19837

28. mannose-6-phosphate isomerase, EC 5.3.1.8
   alpha-D-mannose 6-phosphate(2-) <-> beta-D-fructofuranose 6-phosphate(2-)  (cytosol)
   Genes: JFBCMFDJ_03002

29. mannitol-1-phosphate 5-dehydrogenase, EC 1.1.1.17
   D-mannitol 1-phosphate(2-) + NAD(1-) <-> beta-D-fructofuranose 6-phosphate(2-) + hydron + NADH(2-)  (cytosol)
   Genes: JFBCMFDJ_00855
   Rhea 19661

30. D-fructose 6-phosphate phosphatase
   beta-D-fructofuranose 6-phosphate(2-) + H2O -> beta-D-fructofuranose + phosphate  (cytosol)
   Genes: JFBCMFDJ_03849 or JFBCMFDJ_00752 or JFBCMFDJ_01870 or JFBCMFDJ_02285 or JFBCMFDJ_00618

31. xylose isomerase, EC 5.3.1.5
   D-glucopyranose <-> beta-D-fructofuranose  (cytosol)
   Genes: JFBCMFDJ_00895

32. hexokinase (D-fructose:ATP), EC 2.7.1.1, 2.7.1.4
   ATP(4-) + beta-D-fructofuranose -> ADP(3-) + beta-D-fructofuranose 6-phosphate(2-) + hydron  (cytosol)
   Genes: JFBCMFDJ_04329

33. Allulose 6-phosphate epimerase, EC 5.1.3, 5.1.3.-
   D-psicose 6-phosphate(2-) <-> beta-D-fructofuranose 6-phosphate(2-)  (cytosol)
   Genes: GAP

34. Galactitol-1-phosphate dehydrogenase, EC 1.1.1.251, 1.1.1.
   galactitol 1-phosphate(2-) + NAD(1-) <-> hydron + NADH(2-) + D-tagatopyranose 1-phosphate(2-)  (cytosol)
   Genes: JFBCMFDJ_02465

35. Mannonate oxidoreductase, EC 1.1.1.57
   D-mannonate + NAD(1-) <-> D-fructofuranuronate + hydron + NADH(2-)  (cytosol)
   Genes: JFBCMFDJ_03095

36. glucuronate isomerase (D-glucuronate), EC 5.3.1.12
   D-glucopyranuronate <-> D-fructofuranuronate  (cytosol)
   Genes: JFBCMFDJ_01391
   Rhea 13049

37. tagaturonate reductase, EC 1.1.1.58
   D-altronate + NAD(1-) <-> hydron + NADH(2-) + D-tagaturonate  (cytosol)
   Genes: JFBCMFDJ_03124
   Rhea 17813

38. 2-dehydro-L-gulonate reductase (NADH)
   2-dehydro-L-idonate + hydron + NADH(2-) -> L-idonate + NAD(1-)  (cytosol)
   Genes: JFBCMFDJ_00907
   Rhea 27818

39. L-idonate 5-dehydrogenase, EC 1.1.1.264, 1.1.1.366
   5-dehydro-D-gluconate + hydron + NADH(2-) <-> L-idonate + NAD(1-)  (cytosol)
   Genes: GAP
   Rhea 21172

40. 2,3-dihydroxyphenylpropionate dehydrogenase, EC 1.3.1.87
   3-(cis-5,6-dihydroxycyclohexa-1,3-dienyl)propanoate + NAD(1-) -> 3-(2,3-dihydroxyphenyl)propanoate + hydron + NADH(2-)  (cytosol)
   Genes: JFBCMFDJ_01988
   Rhea 25062

41. 2,3-dihydroxypheylpropionate 1,2-dioxygenase, EC 1.13.11.16
   3-(2,3-dihydroxyphenyl)propanoate + dioxygen -> hydron + 2-hydroxy-6-oxonona-2,4-dienedioate  (cytosol)
   Genes: JFBCMFDJ_04368

42. 2,5-diketo-D-gluconate reductase (NADPH), EC 1.1.1, 1.1.1.215
   2,5-didehydro-D-gluconate + hydron + NADPH(4-) -> 5-dehydro-D-gluconate + NADP(3-)  (cytosol)
   Genes: JFBCMFDJ_00907
   Rhea 27634

43. 5-keto-D-gluconate 5-reductase
   D-gluconate + NAD(1-) <-> 5-dehydro-D-gluconate + hydron + NADH(2-)  (cytosol)
   Genes: JFBCMFDJ_01710
   Rhea 23940

44. L-indonate 5-dehydrogenase (NADP), EC 1.1.1.264
   5-dehydro-D-gluconate + hydron + NADPH(4-) -> L-idonate + NADP(3-)  (cytosol)
   Genes: GAP
   Rhea 21176

45. aldehyde dehydrogenase (acetaldehyde, NADP), EC 1.2.1.-, 1.2.1.4, 1.2.1.5
   acetaldehyde + H2O + NADP(3-) -> acetate + 2 hydron + NADPH(4-)  (cytosol)
   Genes: JFBCMFDJ_00870 or JFBCMFDJ_01314 or JFBCMFDJ_01308 or JFBCMFDJ_04226 or JFBCMFDJ_00161
   Rhea 25298

46. 2-dehydro-L-gulonate reductase (NADPH)
   2-dehydro-L-idonate + hydron + NADPH(4-) -> L-idonate + NADP(3-)  (cytosol)
   Genes: JFBCMFDJ_00907
   Rhea 29839

47. gamma-glutamyl-gamma aminobutyric acid dehydrogenase, EC 1.2.1.-
   gamma-glutamyl-gamma-aminobutyraldehyde + H2O + NADP(3-) <-> 4-(L-gamma-glutamylamino)butanoate + 2 hydron + NADPH(4-)  (cytosol)
   Genes: JFBCMFDJ_03387
   Rhea 28410

48. gamma-glutamyl-gamma-aminobutyric acid hydrolase, EC 3.5.1.94
   4-(L-gamma-glutamylamino)butanoate + H2O -> gamma-aminobutyric acid + L-glutamate(1-)  (cytosol)
   Genes: JFBCMFDJ_03389
   Rhea 19737

49. gamma glutamyl putrescine synthase, EC 6.3.1.11
   ATP(4-) + L-glutamate(1-) + 1,4-butanediammonium -> ADP(3-) + gamma-L-glutamylputrescinium(1+) + hydron + phosphate  (cytosol)
   Genes: JFBCMFDJ_03390
   Rhea 13633

50. gamma glutamyl putrescine oxidase
   gamma-L-glutamylputrescinium(1+) + H2O + dioxygen -> gamma-glutamyl-gamma-aminobutyraldehyde + hydrogen peroxide + ammonium  (cytosol)
   Genes: JFBCMFDJ_03386
   Rhea 28414

51. Hydroxypyruvate reductase (NADPH), EC 1.1.1, 1.1.1.79, 1.1.1.81
   hydron + 3-hydroxypyruvate + NADPH(4-) -> D-glycerate + NADP(3-)  (cytosol)
   Genes: JFBCMFDJ_03638 or JFBCMFDJ_00907
   Rhea 18657

52. aldehyde dehydrogenase (propanal, NADP)
   H2O + NADP(3-) + propanal -> 2 hydron + NADPH(4-) + propionate  (cytosol)
   Genes: JFBCMFDJ_00870 or JFBCMFDJ_00161 or JFBCMFDJ_01314
   Rhea 27918

53. 3-keto-L-gulonate 6-phosphate decarboxylase, EC 4.1.1.85
   3-dehydro-L-gulonate 6-phosphate + hydron -> CO2 + L-xylulose 5-phosphate(2-)  (cytosol)
   Genes: JFBCMFDJ_00231 or JFBCMFDJ_00879
   Rhea 14353

54. L-xylulose 5-phosphate 3-epimerase, EC 5.-.-.-, 5.1.3.22
   L-xylulose 5-phosphate(2-) -> L-ribulose 5-phosphate(2-)  (cytosol)
   Genes: JFBCMFDJ_00230 or JFBCMFDJ_00877
   Rhea 18497

55. L-ribulose-phosphate 4-epimerase, EC 5.1.3.4
   L-ribulose 5-phosphate(2-) <-> D-xylulose 5-phosphate(2-)  (cytosol)
   Genes: JFBCMFDJ_04656 or JFBCMFDJ_00229 or JFBCMFDJ_00876
   Rhea 22368

56. 2,3 dioxo-L-gulonate reductase, EC 1.1.1.130
   2,3-diketogulonate + hydron + NADH(2-) -> 3-dehydro-L-gulonate + NAD(1-)  (cytosol)
   Genes: JFBCMFDJ_00885
   Rhea 21924

57. 3-keto-L-gulonate kinase, EC 2.7.1.53
   3-dehydro-L-gulonate + ATP(4-) -> 3-dehydro-L-gulonate 6-phosphate + ADP(3-) + hydron  (cytosol)
   Genes: JFBCMFDJ_00880
   Rhea 28222

58. 2,5-diketo-D-gluconate reductase
   2,5-didehydro-D-gluconate + hydron + NADPH(4-) -> 2-dehydro-L-idonate + NADP(3-)  (cytosol)
   Genes: JFBCMFDJ_01315 or JFBCMFDJ_04512
   Rhea 35111

59. 2-Dehydro-L-gulonate reductase to gluconate (NADH)
   2-dehydro-L-idonate + hydron + NADH(2-) -> D-gluconate + NAD(1-)  (cytosol)
   Genes: JFBCMFDJ_00907

60. ureidoglycolate dehydrogenase, EC 1.1.1.154, 1.1.1.350
   NAD(1-) + (-)-ureidoglycolate -> hydron + NADH(2-) + oxalurate  (cytosol)
   Genes: JFBCMFDJ_04204
   Rhea 15329

61. 3-(3-hydroxy-phenyl)propionate hydroxylase, EC 1.14.13.127
   3-(3-hydroxyphenyl)propanoate + hydron + NADH(2-) + dioxygen -> 3-(2,3-dihydroxyphenyl)propanoate + H2O + NAD(1-)  (cytosol)
   Genes: JFBCMFDJ_04369
   Rhea 24785

62. malate decarboxylating oxidoreductase (decarboxylating), EC 1.1.1.83
   (R)-malate(2-) + NAD(1-) -> CO2 + NADH(2-) + pyruvate  (cytosol)
   Genes: JFBCMFDJ_02761
   Rhea 18365

63. Hydroxypyruvate reductase (NADH), EC 1.1.1.26, 1.1.1.29, 1.1.1.81
   hydron + 3-hydroxypyruvate + NADH(2-) -> D-glycerate + NAD(1-)  (cytosol)
   Genes: JFBCMFDJ_03638 or JFBCMFDJ_00907
   Rhea 17905

64. L-galactonate oxidoreductase, EC 1.1.1.
   L-galactonate + NAD(1-) -> hydron + NADH(2-) + D-tagaturonate  (cytosol)
   Genes: JFBCMFDJ_00084
   Rhea 30183

65. Phenylpropanoate Dioxygenase, EC 1.14.12.19
   hydron + NADH(2-) + dioxygen + 3-phenylpropionate -> 3-(cis-5,6-dihydroxycyclohexa-1,3-dienyl)propanoate + NAD(1-)  (cytosol)
   Genes: JFBCMFDJ_01987 and JFBCMFDJ_01991 and JFBCMFDJ_01989 and JFBCMFDJ_01990
   Rhea 20357

66. aldehyde dehydrogenase (phenylacetaldehyde, NAD), EC 1.2.1.39, 1.2.1.5
   H2O + NAD(1-) + phenylacetaldehyde <-> 2 hydron + NADH(2-) + phenylacetate  (cytosol)
   Genes: JFBCMFDJ_03267
   Rhea 21392

67. 3-hydroxycinnamate hydroxylase, EC 1.14.13.127
   trans-3-coumarate + hydron + NADH(2-) + dioxygen -> trans-caffeate + H2O + NAD(1-)  (cytosol)
   Genes: JFBCMFDJ_04369

68. 7-?-hydroxysteroid dehydrogenase
   Cholate c + NAD(1-) -> 3alpha,12alpha-dihydroxy-7-oxo-5beta-cholanate + hydron + NADH(2-)  (cytosol)
   Genes: JFBCMFDJ_02996
   Rhea 19409

69. Propane-1,2-diol:NADP+ 1-oxidoreductase, EC 1.1.1
   hydron + (R)-lactaldehyde + NADPH(4-) -> (R)-propane-1,2-diol + NADP(3-)  (cytosol)
   Genes: JFBCMFDJ_04391

70. oxepin-CoA hydrolase/ 3-oxo-5,6-dehydrosuberyl-CoA semialdehyde dehydrogenase (NADP+)
   2-oxepin-2(3H)-ylideneacetyl-CoA(4-) + 2 H2O + NADP(3-) -> 3-oxo-5,6-dehydrosuberyl-CoA(5-) + 2 hydron + NADPH(4-)  (cytosol)
   Genes: JFBCMFDJ_03265
   Rhea 34875

71. 3-oxo-5,6-dehydrosuberyl-CoA thiolase, EC 2.3.1.223
   3-oxo-5,6-dehydrosuberyl-CoA(5-) + coenzyme A(4-) -> 2,3-didehydroadipoyl-CoA(5-) + acetyl-CoA(4-)  (cytosol)
   Genes: JFBCMFDJ_03255 and JFBCMFDJ_03258
   Rhea 34799

72. 2,3-dehydroadipyl-CoA hydratase, EC 4.2.1.17
   2,3-didehydroadipoyl-CoA(5-) + H2O <-> (3S)-hydroxyadipyl-CoA(5-)  (cytosol)
   Genes: JFBCMFDJ_03259

73. 3-hydroxyadipyl-CoA dehydrogenase (NAD+), EC 1.1.1.157, 1.1.1.35
   (3S)-hydroxyadipyl-CoA(5-) + NAD(1-) <-> hydron + NADH(2-) + 3-oxoadipyl-CoA(5-)  (cytosol)
   Genes: JFBCMFDJ_03257
   Rhea 34851

74. Methylmalonyl-CoA decarboxylase, EC 4.1.1.41, 4.1.1.9
   hydron + (S)-methylmalonyl-CoA(5-) -> CO2 + propionyl-CoA(4-)  (cytosol)
   Genes: JFBCMFDJ_01622
   Rhea 61340

75. Propanoyl-CoA: succinate CoA-transferase, EC 2.8.3.1
   propionyl-CoA(4-) + succinate(2-) -> propionate + succinyl-CoA(5-)  (cytosol)
   Genes: JFBCMFDJ_01621
   Rhea 28010

76. acetate-CoA ligase (ADP-forming), EC 6.2.1.13
   ATP(4-) + coenzyme A(4-) + propionate -> ADP(3-) + phosphate + propionyl-CoA(4-)  (cytosol)
   Genes: JFBCMFDJ_00357 or JFBCMFDJ_04381
   Rhea 29843

77. Phosphate acetyltransferase, EC 2.3.1.222, 2.3.1.8
   phosphate + propionyl-CoA(4-) -> coenzyme A(4-) + propanoyl phosphate(2-)  (cytosol)
   Genes: JFBCMFDJ_02281
   Rhea 28046

78. phenylacetate-CoA ligase, EC 6.2.1.30
   ATP(4-) + coenzyme A(4-) + phenylacetate -> adenosine 5'-monophosphate(2-) + phenylacetyl-CoA(4-) + diphosphate(3-)  (cytosol)
   Genes: JFBCMFDJ_03254
   Rhea 20956

79. phenylacetyl-CoA thioesterase
   H2O + phenylacetyl-CoA(4-) -> coenzyme A(4-) + hydron + phenylacetate  (cytosol)
   Genes: JFBCMFDJ_03256
   Rhea 70427

80. maltose O-acetyltransferase, EC 2.3.1.79
   acetyl-CoA(4-) + maltose <-> 1-O-acetylmaltose + coenzyme A(4-)  (cytosol)
   Genes: JFBCMFDJ_04263
   Rhea 10456

81. D-glucose O-acetyltransferase, EC 2.3.1.79
   acetyl-CoA(4-) + D-glucopyranose <-> 6-O-acetyl-beta-D-glucose + coenzyme A(4-)  (cytosol)
   Genes: JFBCMFDJ_04263

82. 2-Oxobutanoate formate lyase, EC 2.3.1, 2.3.1.54
   2-oxobutanoate + coenzyme A(4-) -> formate + propionyl-CoA(4-)  (cytosol)
   Genes: (JFBCMFDJ_03769 and JFBCMFDJ_03768 and JFBCMFDJ_01949) or (JFBCMFDJ_03769 and JFBCMFDJ_03768) or (JFBCMFDJ_03769 and JFBCMFDJ_01415)
   Rhea 28054

83. Formyl-CoA Transferase, EC 2.8.3.16
   formyl-CoA(4-) + oxalate(2-) <-> formate + oxalyl-CoA(5-)  (cytosol)
   Genes: JFBCMFDJ_02152
   Rhea 16545

84. Oxalyl-CoA decarboxylase, EC 4.1.1.8
   hydron + oxalyl-CoA(5-) -> CO2 + formyl-CoA(4-)  (cytosol)
   Genes: JFBCMFDJ_02153
   Rhea 19333

85. 2-methylcitrate synthase, EC 2.3.3.5
   H2O + oxaloacetate(2-) + propionyl-CoA(4-) -> 2-methylcitrate(3-) + coenzyme A(4-) + hydron  (cytosol)
   Genes: JFBCMFDJ_04383
   Rhea 57492

86. 2-methylcitrate dehydratase, EC 4.2.1.79
   2-methylcitrate(3-) -> (Z)-but-2-ene-1,2,3-tricarboxylate + H2O  (cytosol)
   Genes: JFBCMFDJ_04382
   Rhea 57496

87. 2-methylisocitrate dehydratase, EC 4.2.1.99
   (Z)-but-2-ene-1,2,3-tricarboxylate + H2O <-> (2S,3R)-3-hydroxybutane-1,2,3-tricarboxylate  (cytosol)
   Genes: JFBCMFDJ_04602
   Rhea 17941

88. methylisocitrate lyase, EC 4.1.3.30
   (2S,3R)-3-hydroxybutane-1,2,3-tricarboxylate <-> pyruvate + succinate(2-)  (cytosol)
   Genes: JFBCMFDJ_04384
   Rhea 16809

89. 2-dehydro-3-deoxy-6-phosphogalactonate aldolase, EC 4.1.2.21, 4.1.2.55
   6-phosphonato-2-dehydro-3-deoxy-D-galactate(3-) <-> glyceraldehyde 3-phosphate(2-) + pyruvate  (cytosol)
   Genes: JFBCMFDJ_00756

90. Glyceraldehyde-3-phosphate phosphatase
   glyceraldehyde 3-phosphate(2-) + H2O -> D-glyceraldehyde + phosphate  (cytosol)
   Genes: JFBCMFDJ_02831

91. 2-keto-3-deoxy-L-rhamnonate aldolase
   2-dehydro-3-deoxy-L-rhamnonate <-> (S)-lactaldehyde + pyruvate  (cytosol)
   Genes: JFBCMFDJ_02326
   Rhea 25784

92. lacaldehyde reductase (S-propane-1,2-diol forming)
   hydron + (S)-lactaldehyde + NADPH(4-) -> (S)-propane-1,2-diol + NADP(3-)  (cytosol)
   Genes: JFBCMFDJ_04391

93. 1,3-propanediol dehydrogenase
   3-hydroxypropanal + hydron + NADPH(4-) <-> propane-1,3-diol + NADP(3-)  (cytosol)
   Genes: JFBCMFDJ_01314
   Rhea 35599

94. acrylyl-CoA reductase, EC 1.3.1.-, 1.3.1.84
   NADP(3-) + propionyl-CoA(4-) <-> hydron + NADPH(4-) + acryloyl-CoA(4-)  (cytosol)
   Genes: JFBCMFDJ_01208
   Rhea 26454

95. 2,5-diketo-D-gluconate reductase (NADH)
   2,5-didehydro-D-gluconate + hydron + NADH(2-) -> 5-dehydro-D-gluconate + NAD(1-)  (cytosol)
   Genes: JFBCMFDJ_00907
   Rhea 30103

96. 5-dehydro-D-gluconate reductase, EC 1.1.1, 1.1.1.69
   5-dehydro-D-gluconate + hydron + NADPH(4-) -> D-gluconate + NADP(3-)  (cytosol)
   Genes: GAP
   Rhea 23936

97. 3-Hydroxypropanal Dehydrogenase
   3-hydroxypropanal + H2O + NAD(1-) -> 3-hydroxypropionate + 2 hydron + NADH(2-)  (cytosol)
   Genes: JFBCMFDJ_03387
   Rhea 59432

98. 2-Dehydro-L-gulonate reductase to gluconate (NADPH)
   2-dehydro-L-idonate + hydron + NADPH(4-) -> D-gluconate + NADP(3-)  (cytosol)
   Genes: JFBCMFDJ_00907

99. NADPH-dependent curcumin reductase
   curcumin + hydron + NADPH(4-) -> dihydrocurcumin + NADP(3-)  (cytosol)
   Genes: JFBCMFDJ_03208
   Rhea 34819

100. NADPH-dependent dihydrocurcumin reductase
   dihydrocurcumin + hydron + NADPH(4-) -> NADP(3-) + tetrahydrocurcumin  (cytosol)
   Genes: JFBCMFDJ_03208
   Rhea 34811

101. 3-sulfolactaldehyde reductase
   hydron + NADH(2-) + 3-sulfolactaldehyde(1-) -> 3-sulfopropanediol(1-) + NAD(1-)  (cytosol)
   Genes: JFBCMFDJ_00560

102. myo-Inositol:oxygen oxidoreductase, EC 1.13.99.1
   myo-inositol + dioxygen <-> D-glucopyranuronate + H2O + hydron  (cytosol)
   Genes: JFBCMFDJ_00988
   Rhea 23696

103. ring 1,2-phenylacetyl-CoA epoxidase (NADPH)
   hydron + NADPH(4-) + dioxygen + phenylacetyl-CoA(4-) -> H2O + NADP(3-) + 2-(1,2-epoxy-1,2-dihydrophenyl)acetyl-CoA(4-)  (cytosol)
   Genes: JFBCMFDJ_03261 and JFBCMFDJ_03264 and JFBCMFDJ_03260 and JFBCMFDJ_03263 and JFBCMFDJ_03262
   Rhea 32171

104. ring 1,2-epoxyphenylacetyl-CoA isomerase (oxepin-CoA forming)
   2-(1,2-epoxy-1,2-dihydrophenyl)acetyl-CoA(4-) <-> 2-oxepin-2(3H)-ylideneacetyl-CoA(4-)  (cytosol)
   Genes: JFBCMFDJ_03258
   Rhea 31843

105. 2-dehydro-3-deoxy-D-arabinonate Aldolase
   2-dehydro-3-deoxy-D-arabinonate <-> (Z)-1,2-ethenediol + pyruvate  (cytosol)
   Genes: GAP

106. Methylmalonyl-CoA mutase
   succinyl-CoA(5-) -> (S)-methylmalonyl-CoA(5-)  (cytosol)
   Genes: JFBCMFDJ_01624

107. acetyl-CoA:acetoacetyl-CoA transferase, EC 2.8.3.8, 2.8.3.9
   acetoacetate + acetyl-CoA(4-) -> acetoacetyl-CoA(4-) + acetate  (cytosol)
   Genes: JFBCMFDJ_02918
   Rhea 27806

108. Acetyl-CoA:hexanoate-CoA transferase, EC 2.8.3.8
   acetyl-CoA(4-) + hexanoate -> acetate + hexanoyl-CoA(4-)  (cytosol)
   Genes: GAP

109. glucuronate isomerase (D-galacturonate), EC 5.3.1.12
   aldehydo-D-galacturonate <-> D-tagaturonate  (cytosol)
   Genes: JFBCMFDJ_01391
   Rhea 27702

110. 2-hydroxy-6-ketonona-2,4-dienedioic acid hydrolase, EC 3.7.1.14
   H2O + 2-hydroxy-6-oxonona-2,4-dienedioate -> hydron + 2-oxopent-4-enoate + succinate(2-)  (cytosol)
   Genes: JFBCMFDJ_04367

111. 2-oxopent-4-enoate hydratase, EC 4.2.1.80
   H2O + 2-oxopent-4-enoate -> (S)-4-hydroxy-2-oxopentanoate  (cytosol)
   Genes: JFBCMFDJ_04366

112. 4-hydroxy-2-oxopentanoate aldolase, EC 4.1.2, 4.1.2.n4, 4.1.3.39
   (S)-4-hydroxy-2-oxopentanoate -> acetaldehyde + pyruvate  (cytosol)
   Genes: JFBCMFDJ_04364
   Rhea 22624

113. 2-hydroxy-6-ketononotrienedioate hydrolase, EC 3.7.1.14
   H2O + 2-hydroxy-6-oxonona-2,4,7-trienedioate -> fumarate(2-) + hydron + 2-oxopent-4-enoate  (cytosol)
   Genes: JFBCMFDJ_04367

114. trehalose-6-phosphate hydrolase, EC 3.2.1.122, 3.2.1.93
   H2O + alpha,alpha-trehalose 6-phosphate(2-) -> D-glucopyranose 6-phosphate(2-) + D-glucopyranose  (cytosol)
   Genes: JFBCMFDJ_00185
   Rhea 23008

115. Fructoselysine phosphate deglycase
   fructoselysine 6-phosphate(1-) + H2O <-> D-glucopyranose 6-phosphate(2-) + L-lysinium(1+)  (cytosol)
   Genes: GAP
   Rhea 28382

116. trehalose-phosphatase, EC 3.1.3.12
   H2O + alpha,alpha-trehalose 6-phosphate(2-) -> phosphate + alpha,alpha-trehalose  (cytosol)
   Genes: JFBCMFDJ_02664
   Rhea 23420

117. alpha,alpha-trehalase, EC 3.2.1.28
   H2O + alpha,alpha-trehalose -> 2 D-glucopyranose  (cytosol)
   Genes: JFBCMFDJ_00951

118. UDPglucose 4-epimerase, EC 5.1.3.2
   UDP-alpha-D-glucose(2-) <-> UDP-alpha-D-galactose(2-)  (cytosol)
   Genes: JFBCMFDJ_03979
   Rhea 22168

119. hexokinase (D-mannose:ATP), EC 2.7.1.1, 2.7.1.7
   ATP(4-) + D-mannopyranose -> ADP(3-) + hydron + alpha-D-mannose 6-phosphate(2-)  (cytosol)

120. phosphomannomutase, EC 5.4.2.8
   alpha-D-mannose 1-phosphate(2-) <-> alpha-D-mannose 6-phosphate(2-)  (cytosol)
   Genes: JFBCMFDJ_02504

121. mannose 6-phosphate phosphatase
   H2O + alpha-D-mannose 6-phosphate(2-) -> D-mannopyranose + phosphate  (cytosol)
   Genes: JFBCMFDJ_03849 or JFBCMFDJ_02831 or JFBCMFDJ_00752 or JFBCMFDJ_00618

122. L-ribulokinase (L-ribulose), EC 2.7.1.16
   ATP(4-) + L-ribulose -> ADP(3-) + hydron + L-ribulose 5-phosphate(2-)  (cytosol)
   Genes: JFBCMFDJ_04654
   Rhea 22072

123. 2-dehydro-3-deoxygluconokinase, EC 2.7.1.178, 2.7.1.45
   2-dehydro-3-deoxy-D-gluconate + ATP(4-) -> 2-dehydro-3-deoxy-6-phosphonato-D-gluconate(3-) + ADP(3-) + hydron  (cytosol)
   Genes: JFBCMFDJ_00943
   Rhea 14797

124. fructose-1-phosphate kinase, EC 2.7.1.56
   ATP(4-) + beta-D-fructofuranose 1-phosphate(2-) -> ADP(3-) + beta-D-fructofuranose 1,6-bisphosphate(4-) + hydron  (cytosol)
   Genes: JFBCMFDJ_02388
   Rhea 14213

125. L-fuculokinase, EC 2.7.1.51
   ATP(4-) + L-fuculose -> ADP(3-) + L-fuculose 1-phosphate(2-) + hydron  (cytosol)
   Genes: JFBCMFDJ_01749
   Rhea 12376

126. N-acetyl-D-mannosamine kinase, EC 2.7.1.60
   N-acetyl-D-mannosamine + ATP(4-) -> N-acetyl-D-mannopyranosamine 6-phosphate(2-) + ADP(3-) + hydron  (cytosol)
   Genes: JFBCMFDJ_01238

127. N-acetylmannosamine 6-phosphate epimerase, EC 5.1.3.9
   N-acetyl-D-mannopyranosamine 6-phosphate(2-) <-> N-acetyl-D-glucosamine 6-phosphate(2-)  (cytosol)
   Genes: JFBCMFDJ_01237

128. N-acetylglucosamine-6-phosphate deacetylase, EC 3.5.1.25
   N-acetyl-D-glucosamine 6-phosphate(2-) + H2O -> acetate + alpha-D-glucosamine 6-phosphate(1-)  (cytosol)
   Genes: JFBCMFDJ_04063

129. glucosamine-6-phosphate deaminase, EC 3.5.99.6
   alpha-D-glucosamine 6-phosphate(1-) + H2O -> beta-D-fructofuranose 6-phosphate(2-) + ammonium  (cytosol)
   Genes: JFBCMFDJ_04062
   Rhea 12172

130. 2-dehydro-3-deoxygalactonokinase, EC 2.7.1.178, 2.7.1.58
   2-dehydro-3-deoxy-D-galactonate + ATP(4-) -> 6-phosphonato-2-dehydro-3-deoxy-D-galactate(3-) + ADP(3-) + hydron  (cytosol)
   Genes: JFBCMFDJ_00755
   Rhea 16525

131. ribose 1-phosphokinase
   ATP(4-) + alpha-D-ribose 1-phosphate(2-) -> ADP(3-) + hydron + alpha-D-ribose 1,5-bisphosphate(4-)  (cytosol)
   Rhea 29775

132. ribose-1,5-bisphosphokinase, EC 2.7.4.23
   ATP(4-) + alpha-D-ribose 1,5-bisphosphate(4-) -> ADP(3-) + 5-O-phosphonato-alpha-D-ribofuranosyl diphosphate(5-)  (cytosol)
   Genes: JFBCMFDJ_00336
   Rhea 20109

133. rhamnulokinase, EC 2.7.1.5
   ATP(4-) + L-rhamnulose -> ADP(3-) + hydron + L-rhamnulose 1-phosphate(2-)  (cytosol)
   Genes: JFBCMFDJ_00532
   Rhea 20117

134. L-xylulokinase, EC 2.7.1.53
   ATP(4-) + L-xylulose -> ADP(3-) + hydron + L-xylulose 5-phosphate(2-)  (cytosol)
   Genes: JFBCMFDJ_04654 or JFBCMFDJ_00880
   Rhea 18869

135. 6-deoxy-6-sulfofructose kinase
   ATP(4-) + 6-deoxy-6-sulfo-D-fructofuranose(1-) -> ADP(3-) + hydron + 6-deoxy-6-sulfo-D-fructofuranose 1-phosphate(3-)  (cytosol)
   Genes: JFBCMFDJ_00559
   Rhea 40443

136. 6-deoxy-6-sulfofructose-1-phosphate aldolase
   6-deoxy-6-sulfo-D-fructofuranose 1-phosphate(3-) -> glycerone phosphate(2-) + 3-sulfolactaldehyde(1-)  (cytosol)
   Genes: JFBCMFDJ_00561

137. ?-D-ribose 1-methylphosphonate 5-triphosphate synthase
   ATP(4-) + methylphosphonate(1-) -> adenine + alpha-D-ribose 1-methylphosphonate 5-triphosphate(5-)  (cytosol)
   Genes: JFBCMFDJ_00334 and JFBCMFDJ_00330 and JFBCMFDJ_00331 and JFBCMFDJ_00329
   Rhea 34679

138. RPnTP hydrolase
   H2O + alpha-D-ribose 1-methylphosphonate 5-triphosphate(5-) -> hydron + diphosphate(3-) + alpha-D-ribose 1-methylphosphonate 5-phosphate(3-)  (cytosol)
   Genes: JFBCMFDJ_00335
   Rhea 34683

139. carbon-phosphorous lyase
   alpha-D-ribose 1-methylphosphonate 5-phosphate(3-) -> methane + 5-phosphonato-alpha-D-ribose cyclic-1,2-phosphate(3-)  (cytosol)
   Genes: JFBCMFDJ_00332

140. 5-phospho-?-D-ribosyl 1,2-cyclic phosphate phosphodiesterase
   H2O + 5-phosphonato-alpha-D-ribose cyclic-1,2-phosphate(3-) -> hydron + alpha-D-ribose 1,5-bisphosphate(4-)  (cytosol)
   Genes: JFBCMFDJ_00338
   Rhea 34795

141. Fructoselysine Kinase
   ATP(4-) + fructosyllysine(1+) -> ADP(3-) + fructoselysine 6-phosphate(1-) + hydron  (cytosol)
   Genes: GAP
   Rhea 28378

142. Allose kinase, EC 2.7.1.55
   aldehydo-D-allose + ATP(4-) -> ADP(3-) + D-allose 6-phosphate(2-) + hydron  (cytosol)
   Genes: GAP
   Rhea 14805

143. Allose 6-phosphate isomerase, EC 5.3.1.6
   D-allose 6-phosphate(2-) <-> D-psicose 6-phosphate(2-)  (cytosol)
   Genes: GAP
   Rhea 28430

144. arabinose-5-phosphate isomerase, EC 5.3.1.13
   D-ribulose 5-phosphate(2-) <-> aldehydo-D-arabinose 5-phosphate(2-)  (cytosol)
   Genes: JFBCMFDJ_01258 or JFBCMFDJ_01851
   Rhea 23104

145. L-rhamnose isomerase, EC 5.3.1.14
   L-rhamnopyranose <-> L-rhamnulose  (cytosol)
   Genes: JFBCMFDJ_00533
   Rhea 23160

146. L(+)-tartrate dehydratase, EC 4.2.1.32
   L-tartrate(2-) -> H2O + oxaloacetate(2-)  (cytosol)
   Genes: JFBCMFDJ_01362 and JFBCMFDJ_01361
   Rhea 15413

147. D-mannonate hydrolyase, EC 4.2.1.8
   D-mannonate -> 2-dehydro-3-deoxy-D-gluconate + H2O  (cytosol)
   Genes: JFBCMFDJ_00131
   Rhea 20097

148. altronate hydrolase, EC 4.2.1.7
   D-altronate -> 2-dehydro-3-deoxy-D-gluconate + H2O  (cytosol)
   Genes: JFBCMFDJ_01390
   Rhea 15957

149. b-galactosidase, EC 3.2.1.108, 3.2.1.23
   H2O + lactose -> alpha-D-galactose + D-glucopyranose  (cytosol)
   Genes: JFBCMFDJ_04372

150. xylose isomerase, EC 5.3.1.5
   D-xylopyranose <-> D-xylulose  (cytosol)
   Genes: JFBCMFDJ_00895

151. Phosphoglycolate phosphatase, EC 3.1.3.18
   2-phosphonatoglycolate(3-) + H2O -> glycolate + phosphate  (cytosol)
   Genes: JFBCMFDJ_01092
   Rhea 14369

152. Glycolate oxidase
   glycolate + ubiquinone-8 -> glyoxylate + ubiquinol-8  (cytosol)
   Genes: JFBCMFDJ_01482 and JFBCMFDJ_01483 and JFBCMFDJ_01484

153. Glycolate oxidase
   glycolate + menaquinone-8 -> glyoxylate + menaquinol-8  (cytosol)
   Genes: JFBCMFDJ_01482 and JFBCMFDJ_01483 and JFBCMFDJ_01484

154. Glycolate oxidase
   2-demethylmenaquinone-8 + glycolate -> 2-demethylmenaquinol-8 + glyoxylate  (cytosol)
   Genes: JFBCMFDJ_01482 and JFBCMFDJ_01483 and JFBCMFDJ_01484

155. adenosine hydrolase, EC 3.2.2.1, 3.2.2.7, 3.2.2.8
   adenosine + H2O -> adenine + D-ribofuranose  (cytosol)
   Genes: JFBCMFDJ_04687
   Rhea 18669

156. L-arabinose isomerase, EC 5.3.1.4, 5.3.1.5
   aldehydo-L-arabinose <-> L-ribulose  (cytosol)
   Genes: JFBCMFDJ_04655

157. L-fucose isomerase, EC 5.3.1.3
   alpha-L-fucose <-> L-fuculose  (cytosol)
   Genes: JFBCMFDJ_01752

158. 2-O-alpha-mannosyl-6-phosphate-D-glycerate hydrolase, EC 3.2.1.170
   H2O + 2-O-(6-phospho-alpha-D-mannosyl)-D-glycerate -> D-glycerate + alpha-D-mannose 6-phosphate(2-)  (cytosol)
   Genes: JFBCMFDJ_04007
   Rhea 27866

159. N-acetylmuramate 6-phosphate hydrolase, EC 4.2.1.126
   N-acetyl-beta-muramate 6-phosphate + H2O -> N-acetyl-D-glucosamine 6-phosphate(2-) + (R)-lactate  (cytosol)
   Genes: JFBCMFDJ_02101

160. Cytidine hydrolase, EC 3.2.2.3, 3.2.2.8
   cytidine + H2O -> cytosine + D-ribofuranose  (cytosol)
   Genes: JFBCMFDJ_02394 or JFBCMFDJ_04085 or JFBCMFDJ_04687
   Rhea 27958

161. Taurine dioxygenase, EC 1.14.11.17
   2-oxoglutarate(2-) + dioxygen + taurine -> ammonioacetaldehyde + CO2 + hydron + sulfite + succinate(2-)  (cytosol)
   Genes: JFBCMFDJ_04352

162. phosphopentomutase 2 (deoxyribose), EC 5.4.2.7
   2-deoxy-alpha-D-ribose 1-phosphate(2-) <-> 2-deoxy-D-ribofuranose 5-phosphate(2-)  (cytosol)
   Genes: JFBCMFDJ_00057
   Rhea 27658

163. deoxyribose-phosphate aldolase, EC 4.1.2.4
   2-deoxy-D-ribofuranose 5-phosphate(2-) -> acetaldehyde + glyceraldehyde 3-phosphate(2-)  (cytosol)
   Genes: JFBCMFDJ_00059

164. N-Acetylneuraminate lyase, EC 4.1.3.3
   N-acetyl-beta-neuraminate -> N-acetyl-D-mannosamine + pyruvate  (cytosol)
   Genes: JFBCMFDJ_01235

165. glucarate dehydratase, EC 4.2.1.40
   D-glucarate(2-) -> 5-dehydro-4-deoxy-D-glucarate(2-) + H2O  (cytosol)
   Genes: JFBCMFDJ_01766 or JFBCMFDJ_01767
   Rhea 14573

166. 5-dehydro-4-deoxyglucarate aldolase, EC 4.1.2.20
   5-dehydro-4-deoxy-D-glucarate(2-) -> 2-hydroxy-3-oxopropanoate + pyruvate  (cytosol)
   Genes: JFBCMFDJ_01424
   Rhea 27726

167. hydroxypyruvate isomerase, EC 5.3.1.22
   3-hydroxypyruvate <-> 2-hydroxy-3-oxopropanoate  (cytosol)
   Genes: JFBCMFDJ_04212
   Rhea 11952

168. Arbutin 6-phosphate glucohydrolase, EC 3.2.1.86
   arbutin 6-phosphate(2-) + H2O -> D-glucopyranose 6-phosphate(2-) + hydroquinone  (cytosol)
   Genes: JFBCMFDJ_01639 or JFBCMFDJ_00729 or JFBCMFDJ_01843

169. Phytase (periplasm)
   6 H2O + myo-inositol hexakisphosphate(12-) -> myo-inositol + 6 phosphate  (periplasm)
   Genes: JFBCMFDJ_03689

170. alpha,alpha-trehalase (periplasm), EC 3.2.1.28
   H2O + alpha,alpha-trehalose -> 2 D-glucopyranose  (periplasm)
   Genes: JFBCMFDJ_03499

171. Lyxose isomerase, EC 5.3.1.-
   L-lyxopyranose -> L-xylulose  (cytosol)
   Genes: JFBCMFDJ_00533
   Rhea 28058

172. aldose-1-epimerase, EC 5.1.3.3
   beta-D-galactose -> alpha-D-galactose  (periplasm)
   Genes: JFBCMFDJ_03982
   Rhea 28675

173. UDPgalactose pyrophosphohydrolase, EC 3.6.1.45
   H2O + UDP-alpha-D-galactose(2-) -> alpha-D-galactose 1-phosphate(2-) + 2 hydron + uridine 5'-monophosphate(2-)  (periplasm)
   Genes: JFBCMFDJ_04242

174. D-galactose 1-phosphatase, EC 3.1.3.94
   alpha-D-galactose 1-phosphate(2-) + H2O -> alpha-D-galactose + phosphate  (periplasm)
   Genes: JFBCMFDJ_03668

175. UDP-N-acetyl-D-glucosamine pyrophosphohydrolase (periplasm), EC 3.6.1.45
   H2O + UDP-N-acetyl-alpha-D-glucosamine(2-) -> N-acetyl-alpha-D-glucosamine 1-phosphate(2-) + 2 hydron + uridine 5'-monophosphate(2-)  (periplasm)
   Genes: JFBCMFDJ_04242
   Rhea 29547

176. N-acetyl-D-glucosamine 1-phosphatase (periplasm), EC 3.1.3.10
   N-acetyl-alpha-D-glucosamine 1-phosphate(2-) + H2O -> N-acetyl-D-glucosamine + phosphate  (periplasm)

177. UDP-N-acetyl-D-galactosamine pyrophosphohydrolase (periplasm), EC 3.6.1.45
   H2O + UDP-N-acetyl-alpha-D-galactosamine(2-) -> N-acetyl-alpha-D-galactosamine 1-phosphate(2-) + 2 hydron + uridine 5'-monophosphate(2-)  (periplasm)
   Genes: JFBCMFDJ_04242
   Rhea 29851

178. N-acetyl-D-galactosamine 1-phosphatase (periplasm), EC 3.1.3.10
   N-acetyl-alpha-D-galactosamine 1-phosphate(2-) + H2O -> N-acetyl-alpha-D-galactosamine + phosphate  (periplasm)

179. UDP-D-glucuronate pyrophosphohydrolase (periplasm)
   H2O + UDP-alpha-D-glucuronate(3-) -> 1-phosphonato-alpha-D-glucuronate(3-) + 2 hydron + uridine 5'-monophosphate(2-)  (periplasm)
   Genes: JFBCMFDJ_04242
   Rhea 29559

180. Glucuronate 1-phosphate phosphatase (periplasm)
   1-phosphonato-alpha-D-glucuronate(3-) + H2O -> D-glucopyranuronate + phosphate  (periplasm)

181. b-galactosidase, EC 3.2.1.108, 3.2.1.23
   H2O + lactose -> alpha-D-galactose + D-glucopyranose  (periplasm)
   Genes: JFBCMFDJ_02423

182. L-fucose isomerase, EC 5.3.1.3
   D-arabinopyranose <-> D-ribulose  (cytosol)
   Genes: JFBCMFDJ_01752
   Rhea 13849

183. ribose 5-phosphate phosphatase
   H2O + D-ribofuranose 5-phosphate(2-) -> phosphate + D-ribofuranose  (periplasm)
   Genes: JFBCMFDJ_00371 or JFBCMFDJ_04339
   Rhea 29471

184. Uridine hydrolase, EC 3.2.2.3
   H2O + uridine -> D-ribofuranose + uracil  (cytosol)
   Genes: JFBCMFDJ_02394 or JFBCMFDJ_04085 or JFBCMFDJ_04687
   Rhea 15577

185. galactarate dehydratase, EC 4.2.1.42
   galactarate(2-) -> 5-dehydro-4-deoxy-D-glucarate(2-) + H2O  (cytosol)
   Genes: JFBCMFDJ_01426
   Rhea 16005

186. glycerol 2-phosphate phosphatase (periplasmic), EC 3.1.3.19
   glycerol 2-phosphate(2-) + H2O -> glycerol + phosphate  (periplasm)
   Genes: JFBCMFDJ_00371 or JFBCMFDJ_04339
   Rhea 13105

187. UDPglucose pyrophosphohydrolase, EC 3.6.1.45, 3.6.1.8, 3.6.1.9
   H2O + UDP-alpha-D-glucose(2-) -> D-glucopyranose 1-phosphate(2-) + 2 hydron + uridine 5'-monophosphate(2-)  (periplasm)
   Genes: JFBCMFDJ_04242

188. galactonate dehydratase, EC 4.2.1.140, 4.2.1.6
   D-galactonate -> 2-dehydro-3-deoxy-D-galactonate + H2O  (cytosol)
   Genes: JFBCMFDJ_00757
   Rhea 18649

189. 2-deoxyglucose-6-phosphatase, EC 3.1.3.68
   2-deoxy-D-glucopyranose 6-phosphate(2-) + H2O -> 2-deoxy-D-glucopyranose + phosphate  (cytosol)
   Genes: JFBCMFDJ_00618 or JFBCMFDJ_02831 or JFBCMFDJ_02285 or JFBCMFDJ_04275
   Rhea 22236

190. 6-phospho-beta-glucosidase
   6-phosphonato-beta-D-glucosyl-(1->4)-D-glucose(2-) + H2O -> D-glucopyranose 6-phosphate(2-) + D-glucopyranose  (cytosol)
   Genes: JFBCMFDJ_02821 or JFBCMFDJ_01843 or JFBCMFDJ_00729
   Rhea 10772

191. D(-)-tartrate dehydratase, EC 4.2.1.81
   D-tartrate(2-) -> H2O + oxaloacetate(2-)  (cytosol)
   Genes: JFBCMFDJ_00307
   Rhea 18289

192. cyclic bis(3->5')diguanylate phosphodiesterase
   c-di-GMP(2-) + H2O -> pGpG(3-) + hydron  (cytosol)
   Genes: JFBCMFDJ_02027 or JFBCMFDJ_03157 or JFBCMFDJ_00944 or JFBCMFDJ_03402 or JFBCMFDJ_04405
   Rhea 24902

193. Phosphogluconate phosphatase
   6-phosphonatooxy-D-gluconate + H2O -> D-gluconate + phosphate  (cytosol)
   Genes: JFBCMFDJ_00735 or JFBCMFDJ_01870

194. glycerol-2-phosphate phosphatase, EC 3.1.3.19
   glycerol 2-phosphate(2-) + H2O -> glycerol + phosphate  (cytosol)
   Genes: JFBCMFDJ_01996
   Rhea 13105

195. 2-hydroxyethyldisulfide reductase
   2,2'-dithiodiethanol + 2 glutathionate(1-) -> glutathione disulfide(2-) + 2 mercaptoethanol  (cytosol)
   Genes: JFBCMFDJ_01465 or JFBCMFDJ_02276

196. phenylhydantoinase
   D-5-phenylhydantoin + H2O -> N-carbamoyl-D-phenylglycine  (cytosol)
   Genes: JFBCMFDJ_01667
   Rhea 51664

197. hydroxyphenylacetyl-CoA thioesterase
   3,4-dihydroxyphenylacetyl-CoA(4-) + H2O -> (3,4-dihydroxyphenyl)acetate + coenzyme A(4-) + hydron  (cytosol)
   Genes: JFBCMFDJ_03256
   Rhea 70419

198. chito-oligosaccharide mono-deacetylase
   diacetylchitobiose-6'-phosphate(2-) + H2O -> acetate + N'-monoacetylchitobiose-6'-phosphate(1-)  (cytosol)
   Genes: JFBCMFDJ_02822
   Rhea 35083

199. monoacetylchitobiose-6-phosphate hydrolase
   H2O + N'-monoacetylchitobiose-6'-phosphate(1-) -> N-acetyl-D-glucosamine 6-phosphate(2-) + 2-ammonio-2-deoxy-D-glucopyranose  (cytosol)
   Genes: JFBCMFDJ_02821
   Rhea 35087

200. erythrose-4-phosphate phosphatase
   D-erythrose 4-phosphate(2-) + H2O -> D-erythrose + phosphate  (cytosol)
   Genes: JFBCMFDJ_03849 or JFBCMFDJ_02285 or JFBCMFDJ_01870 or JFBCMFDJ_00618 or JFBCMFDJ_02831
   Rhea 66376

201. Ribulose-5-Phosphate Phosphatase
   H2O + D-ribulose 5-phosphate(2-) -> phosphate + D-ribulose  (cytosol)
   Genes: JFBCMFDJ_02285

202. 3-phosphohydroxypyruvate phosphatase
   3-phosphonatooxypyruvate(3-) + H2O -> 3-hydroxypyruvate + phosphate  (cytosol)
   Genes: JFBCMFDJ_02748
   Rhea 35543

203. sulfoquinovosidase
   H2O + 3-(alpha-D-6-sulfoquinovosyl)-sn-glycerol(1-) -> glycerol + 6-sulfo-alpha-D-quinovose(1-)  (cytosol)
   Genes: JFBCMFDJ_00564
   Rhea 70727

204. sulfoquinovose isomerase
   6-sulfo-alpha-D-quinovose(1-) -> 6-deoxy-6-sulfo-D-fructofuranose(1-)  (cytosol)
   Genes: JFBCMFDJ_00562

205. D-fructose 1-phosphate phosphatase
   beta-D-fructofuranose 1-phosphate(2-) + H2O -> beta-D-fructofuranose + phosphate  (cytosol)
   Genes: JFBCMFDJ_01870 or JFBCMFDJ_02285 or JFBCMFDJ_03849 or JFBCMFDJ_00752

206. fructoselysine 3-epimerase
   psicosyllysine(1+) <-> fructosyllysine(1+)  (cytosol)
   Genes: GAP
   Rhea 28390

207. D-xylonate dehydratase
   D-xylonate <-> 2-dehydro-3-deoxy-D-arabinonate + H2O  (cytosol)
   Genes: GAP
   Rhea 19157

208. L-rhamnonate dehydratase
   L-rhamnonate <-> H2O + 2-dehydro-3-deoxy-L-rhamnonate  (cytosol)
   Genes: GAP
   Rhea 23080